Peptidoglycan biosynthesis in Ruminococcus champanellensis (metagenomic species pangenome msp_0367)
Subsystem of Gut microbiome atlas model msp_0367, a genome-scale metabolic model of Ruminococcus champanellensis (metagenomic species pangenome msp_0367). It holds 8 reactions.
The model file names no subsystems; reactions are grouped by the subsystem or pathway that their identifiers have in BiGG, VMH, KEGG or MetaCyc, so a group may be only a fragment of its pathway.

1. UDP-N-acetylmuramoyl-L-alanyl-D-glutamyl-L-lysine:alanyl-D-alanine (rxn03140), EC 6.3.2.10
   ATP + Ala-Ala + UDP-N-acetylmuramoyl-L-alanyl-D-glutamyl-L-lysine → ADP + Phosphate + H+ + UDP-N-acetylmuramoyl-L-alanyl-D-glutamyl-L-lysyl-D-alanyl-D-alanine  (cytosol)

2. UDP-N-acetylmuramoyl-L-alanyl-D-glutamyl-L-lysine:alanyl-D-alanine (rxn03141), EC 6.3.2.10
   ATP + Ala-Ala + UDP-N-acetylmuramoyl-L-alanyl-gamma-D-glutamyl-L-lysine → ADP + Phosphate + H+ + UDPMurAc(oyl-L-Ala-D-gamma-Glu-L-Lys-D-Ala-D-Ala)  (cytosol)

3. UDPMurAc(oyl-L-Ala-D-gamma-Glu-L-Lys-D-Ala-D-Ala):undecaprenyl- (rxn03903), EC 2.7.8.13
   Undecaprenylphosphate + UDPMurAc(oyl-L-Ala-D-gamma-Glu-L-Lys-D-Ala-D-Ala) ⇌ UMP + MurAc(oyl-L-Ala-D-gamma-Glu-L-Lys-D-Ala-D-Ala)-diphospho- undecaprenol  (cytosol)

4. UDPMurAc(oyl-L-Ala-D-gamma-Glu-L-Lys-D-Ala-D-Ala):undecaprenyl- (rxn03904), EC 2.7.8.13
   Undecaprenylphosphate + UDP-N-acetylmuramoyl-L-alanyl-D-glutamyl-6-carboxy-L-lysyl-D-alanyl- D-alanine ⇌ UMP + Undecaprenyl-diphospho-N-acetylmuramoyl-L-alanyl-D-glutamyl-meso-2-6-diaminopimeloyl-D-alanyl-D-alanine  (cytosol)

5. UDP-N-acetylglucosamine-N-acetylmuramyl-(pentapeptide)pyrophosphoryl-undecaprenol N-acetylglucosamine transferase (rxn03408), EC 2.4.1.227
   UDP-N-acetylglucosamine + Undecaprenyl-diphospho-N-acetylmuramoyl-L-alanyl-D-glutamyl-meso-2-6-diaminopimeloyl-D-alanyl-D-alanine ⇌ UDP + Undecaprenyl-diphospho-N-acetylmuramoyl--N-acetylglucosamine-L-ala-D-glu-meso-2-6-diaminopimeloyl-D-ala-D-ala  (cytosol)

6. UDP-N-acetylglucosamine-N-acetylmuramyl-(pentapeptide)pyrophosphoryl-undecaprenol N-acetylglucosamine transferase (rxn03933), EC 2.4.1.227
   UDP-N-acetylglucosamine + MurAc(oyl-L-Ala-D-gamma-Glu-L-Lys-D-Ala-D-Ala)-diphospho- undecaprenol ⇌ UDP + Undecaprenyl-diphospho-N-acetylmuramoyl-(N-acetylglucosamine)-L-alanyl-gamma-D-glutamyl-L-lysyl-D-alanyl-D-alanine  (cytosol)

7. Undecaprenyl-diphospho-N-acetylmuramoyl-(N-acetylglucosamine)- (rxn03407), EC 6.3.1.2
   ATP + NH3 + Undecaprenyl-diphospho-N-acetylmuramoyl-(N-acetylglucosamine)-L-alanyl-gamma-D-glutamyl-L-lysyl-D-alanyl-D-alanine → ADP + Phosphate + H+ + Undecaprenyl-diphospho-N-acetylmuramoyl-(N-acetylglucosamine)-L-alanyl-D-isoglutaminyl-L-lysyl-D-alanyl-D-alanine  (cytosol)

8. Undecaprenyl-diphosphate phosphohydrolase (rxn03901), EC 3.6.1.27
   H2O + Bactoprenyl diphosphate → Phosphate + H+ + Undecaprenylphosphate  (cytosol)